One subsystem of SRR9275259.asm1 (Gibbons-Lab/2021_microbiome_course_data), a genome-scale metabolic model of an organism or community that the file does not name: 81 reactions.
The model file names no subsystems; reactions are grouped by the subsystem or pathway that their identifiers have in BiGG, VMH, KEGG or MetaCyc, so a group may be only a fragment of its pathway.

- 3 AMP [extracellular space] <=> 3 AMP [periplasm]. 3AMP transport via diffusion (extracellular to periplasm), no gene assigned. MetaNetX MNXR94857.
- 3 CMP [extracellular space] <=> 3 CMP [periplasm]. 3CMP transport via diffusion (extracellular to periplasm), no gene assigned. MetaNetX MNXR94861.
- Guanosine 3 phosphate [extracellular space] <=> Guanosine 3 phosphate [periplasm]. 3GMP transport via diffusion (extracellular to periplasm), no gene assigned. MetaNetX MNXR94868.
- 3 UMP [extracellular space] <=> 3 UMP [periplasm]. 3UMP transport via diffusion (extracellular to periplasm), no gene assigned. MetaNetX MNXR94983.
- 4-Aminobutanoate [extracellular space] <=> 4-Aminobutanoate [periplasm]. 4-aminobutyrate transport via diffusion (extracellular to periplasm), no gene assigned. Rhea 35035, 35036; MetaNetX MNXR94993.
- N-Acetyl-D-glucosamine [extracellular space] <=> N-Acetyl-D-glucosamine [periplasm]. N-Acetyl-D-glucosamine transport via diffusion (extracellular to periplasm), no gene assigned. MetaNetX MNXR95252.
- Adenine [extracellular space] <=> Adenine [periplasm]. Adenine transport via diffusion (extracellular to periplasm), no gene assigned. MetaNetX MNXR95445.
- 2-Aminoethylphosphonate [extracellular space] <=> 2-Aminoethylphosphonate [periplasm]. AEP transport via diffusion extracellular to periplasm, no gene assigned. MetaNetX MNXR95499.
- D-Alanyl-D-alanine [extracellular space] <=> D-Alanyl-D-alanine [periplasm]. D-alanyl-D-alanine (DalaDala) transport via diffusion (extracellular to periplasm), no gene assigned. MetaNetX MNXR95679.
- L-Alanine [extracellular space] <=> L-Alanine [periplasm]. L-alanine transport via diffusion (extracellular to periplasm), no gene assigned. MetaNetX MNXR95706.
- AMP [extracellular space] <=> AMP [periplasm]. AMP transport via diffusion (extracellular to periplasm), no gene assigned. MetaNetX MNXR95830.
- N-Acetyl-D-glucosamine(anhydrous)N-Acetylmuramic acid [extracellular space] <=> N-Acetyl-D-glucosamine(anhydrous)N-Acetylmuramic acid [periplasm]. GlcNAc-anhMurNAc transport via diffusion (extracellular to periplasm), no gene assigned. MetaNetX MNXR95839.
- Arbutin [extracellular space] => Arbutin [periplasm]. Arbutin transport via diffusion (extracellular to periplasm), no gene assigned. Rhea 35023, 35024; MetaNetX MNXR95933.
- L-Arginine [extracellular space] <=> L-Arginine [periplasm]. L-arginine transport via diffusion (extracellular to periplasm), no gene assigned. Rhea 32143, 32144; MetaNetX MNXR95951.
- Arsenite [extracellular space] <=> Arsenite [periplasm]. Arsenite transport via diffusion (extracellular to periplasm), no gene assigned. MetaNetX MNXR96073.
- Cadmium [extracellular space] <=> Cadmium [periplasm]. Cadmium (Cd+2) transport via diffusion (extracellular to periplasm), no gene assigned. Rhea 28707, 28708; MetaNetX MNXR96499.
- N,N'-diacetylchitobiose [extracellular space] <=> N,N'-diacetylchitobiose [periplasm]. Chitobiose transport via diffusion (extracellular to periplasm), no gene assigned. MetaNetX MNXR138171.
- Citrate [extracellular space] <=> Citrate [periplasm]. Citrate transport via diffusion (extracellular to periplasm), no gene assigned. Rhea 33183, 33184; MetaNetX MNXR96756.
- Chloride [extracellular space] <=> Chloride [periplasm]. Chloride (Cl-1) transport via diffusion (extracellular to periplasm), no gene assigned. Rhea 29823, 29824; MetaNetX MNXR96797.
- CMP [extracellular space] <=> CMP [periplasm]. CMP transport via diffusion (extracellular to periplasm), no gene assigned. MetaNetX MNXR96806.
- Chloramphenicol [extracellular space] <=> Chloramphenicol [periplasm]. Chloramphenicol transport via diffusion (extracellular to periplasm), no gene assigned. Rhea 35287, 35288; MetaNetX MNXR96808.
- CO2 [extracellular space] <=> CO2 [periplasm]. CO2 transport via diffusion (extracellular to periplasm), spontaneous (no gene). MetaNetX MNXR96810.
- L-Carnitine [extracellular space] <=> L-Carnitine [periplasm]. L-carnitine transport via diffusion (extracellular to periplasm), no gene assigned. Rhea 34959, 34960; MetaNetX MNXR96906.
- Cytidine [extracellular space] <=> Cytidine [periplasm]. Cytidine transport via diffusion (extracellular to periplasm), no gene assigned. MetaNetX MNXR97043.
- 1,5-Diaminopentane [extracellular space] <=> 1,5-Diaminopentane [periplasm]. 1,5-Diaminopentane transport via diffusion (extracellular to periplasm), no gene assigned. MetaNetX MNXR97147.
- Decanoate (n-C10:0) [extracellular space] <=> Decanoate (n-C10:0) [periplasm]. Decanoate transport via diffusion (extracellular to periplasm), no gene assigned. MetaNetX MNXR97181.
- Ethanolamine [extracellular space] <=> Ethanolamine [periplasm]. Ethanolamine transport via diffusion (extracellular), no gene assigned. Rhea 32747, 32748; MetaNetX MNXR97974.
- Fe2+ [extracellular space] <=> Fe2+ [periplasm]. Iron (II) transport via diffusion (extracellular to periplasm), no gene assigned. Rhea 28486, 28487; MetaNetX MNXR99505.
- Iron (Fe3+) [extracellular space] <=> Iron (Fe3+) [periplasm]. Iron (III) transport via diffusion (extracellular to periplasm), no gene assigned. Rhea 34971, 34972; MetaNetX MNXR99522.
- D-Fructose [extracellular space] <=> D-Fructose [periplasm]. D-fructose transport via diffusion (extracellular to periplasm), no gene assigned. MetaNetX MNXR99663.
- D-Glucose 1-phosphate [extracellular space] <=> D-Glucose 1-phosphate [periplasm]. D-glucose 1-phosphate transport via diffusion, no gene assigned. MetaNetX MNXR99849.
- Sn-Glycero-3-phosphocholine [extracellular space] <=> Sn-Glycero-3-phosphocholine [periplasm]. Glycero-3-phosphocholine transport via diffusion (extracellular to periplasm), no gene assigned. Rhea 32911, 32912; MetaNetX MNXR99874.
- Sn-Glycero-3-phosphoethanolamine [extracellular space] <=> Sn-Glycero-3-phosphoethanolamine [periplasm]. Glycero-3-phosphoethanolamine transport via diffusion (extracellular to periplasm), no gene assigned. MetaNetX MNXR99884.
- Sn-Glycero-3-phospho-1-inositol [extracellular space] <=> Sn-Glycero-3-phospho-1-inositol [periplasm]. Glycero-3-phospho-1-inositol transport via diffusion (extracellular to periplasm), no gene assigned. Rhea 32915, 32916; MetaNetX MNXR99888.
- D-Galactose [extracellular space] <=> D-Galactose [periplasm]. D-galactose transport via diffusion (extracellular to periplasm), no gene assigned. Rhea 34915, 34916; MetaNetX MNXR100025.
- D-Glucose [extracellular space] <=> D-Glucose [periplasm]. Glucose transport via diffusion (extracellular to periplasm), no gene assigned. MetaNetX MNXR100188.
- L-Glutamine [extracellular space] <=> L-Glutamine [periplasm]. L-glutamine transport via diffusion (extracellular to periplasm), no gene assigned. MetaNetX MNXR100259.
- Glycine betaine [extracellular space] <=> Glycine betaine [periplasm]. Glycine betaine transport via diffusion (extracellular to periplasm), no gene assigned. Rhea 28943, 28944; MetaNetX MNXR100317.
- Glycerol 2-phosphate [extracellular space] <=> Glycerol 2-phosphate [periplasm]. Glycerol-2-phosphate transport via diffusion (extracellular to periplasm), no gene assigned. MetaNetX MNXR100319.
- GMP [extracellular space] <=> GMP [periplasm]. GMP transport via diffusion (extracellular to periplasm), no gene assigned. MetaNetX MNXR100386.
- Guanosine [extracellular space] <=> Guanosine [periplasm]. Guanosine transport via diffusion (extracellular to periplasm), no gene assigned. MetaNetX MNXR100433.
- H2O [extracellular space] <=> H2O [periplasm]. H2O transport via diffusion (extracellular to periplasm), spontaneous (no gene). Rhea 29667, 29668; MetaNetX MNXR98641.
- L-Histidine [extracellular space] <=> L-Histidine [periplasm]. L-histidine transport via diffusion (extracellular to periplasm), no gene assigned. MetaNetX MNXR100649.
- Hexanoate (n-C6:0) [extracellular space] <=> Hexanoate (n-C6:0) [periplasm]. Hexanoate transport via diffusion (extracellular to periplasm), no gene assigned. MetaNetX MNXR100750.
- Isocitrate [extracellular space] <=> Isocitrate [periplasm]. Citrate transport via diffusion extracellular to periplasm, no gene assigned. MetaNetX MNXR100788.
- L-Isoleucine [extracellular space] <=> L-Isoleucine [periplasm]. L-isoleucine transport via diffusion (extracellular to periplasm), no gene assigned. MetaNetX MNXR100824.
- L-alanine-L-glutamate [extracellular space] <=> L-alanine-L-glutamate [periplasm]. L-alanyl-L-glutamate transport via diffusion (extracellular to periplasm), no gene assigned. Rhea 35135, 35136; MetaNetX MNXR101005.
- L-Lysine [extracellular space] <=> L-Lysine [periplasm]. L-lysine transport via diffusion (extracellular to periplasm), no gene assigned. MetaNetX MNXR101269.
- D-Mannose [extracellular space] <=> D-Mannose [periplasm]. D-mannose transport via diffusion (extracellular to periplasm), no gene assigned. MetaNetX MNXR101402.
- Methanol [extracellular space] <=> Methanol [periplasm]. Methanol transport via diffusion (extracellular to periplasm), spontaneous (no gene). Rhea 34871, 34872; MetaNetX MNXR101464.
- D-Methionine [extracellular space] <=> D-Methionine [periplasm]. D-methionine transport via diffusion (extracellular to periplasm), no gene assigned. Rhea 34911, 34912; MetaNetX MNXR101473.
- L-Methionine [extracellular space] <=> L-Methionine [periplasm]. L-methionine transport via diffusion (extracellular to periplasm), no gene assigned. MetaNetX MNXR101493.
- Magnesium [extracellular space] <=> Magnesium [periplasm]. Magnesium (Mg+2) transport via diffusion (extracellular to periplasm), no gene assigned. Rhea 29827, 29828; MetaNetX MNXR101507.
- Ammonium [extracellular space] <=> Ammonium [periplasm]. Ammonia transport via diffusion (extracellular to periplasm), spontaneous (no gene). Rhea 28747, 28748; MetaNetX MNXR101950.
- Nitrite [extracellular space] <=> Nitrite [periplasm]. Nitrite transport via diffusion (extracellular to periplasm), no gene assigned. Rhea 28983, 28984; MetaNetX MNXR101912.
- Nitrate [extracellular space] <=> Nitrate [periplasm]. Nitrate transport via diffusion (extracellular to periplasm), no gene assigned. Rhea 34923, 34924; MetaNetX MNXR101992.
- O2 [extracellular space] <=> O2 [periplasm]. Oxygen transport via diffusion (extracellular to periplasm), spontaneous (no gene). MetaNetX MNXR102090.
- Octanoate (n-C8:0) [extracellular space] <=> Octanoate (n-C8:0) [periplasm]. Octanoate transport via diffusion (extracellular to periplasm), no gene assigned. Rhea 29759, 29760; MetaNetX MNXR99126.
- Ornithine [extracellular space] <=> Ornithine [periplasm]. Ornithine transport via diffusion (extracellular to periplasm), no gene assigned. MetaNetX MNXR102223.
- Phenylacetaldehyde [extracellular space] <=> Phenylacetaldehyde [periplasm]. Phenethylacetaldehyde transport via diffusion (extracellular to periplasm), no gene assigned. MetaNetX MNXR102312.
- Phenethylamine [extracellular space] <=> Phenethylamine [periplasm]. Phenethylamine transport via diffusion (extracellular to periplasm), no gene assigned. Rhea 29743, 29744; MetaNetX MNXR102462.
- Propionate (n-C3:0) [extracellular space] <=> Propionate (n-C3:0) [periplasm]. Propionate transport via diffusion, no gene assigned. MetaNetX MNXR103094.
- Phosphonate [extracellular space] <=> Phosphonate [periplasm]. Phosphonate transport via diffusion (extracellular to periplasm), no gene assigned. MetaNetX MNXR103151.
- L-Proline [extracellular space] <=> L-Proline [periplasm]. L-proline transport via diffusion (extracellular to periplasm), no gene assigned. MetaNetX MNXR103213.
- O-Phospho-L-serine [extracellular space] <=> O-Phospho-L-serine [periplasm]. Phospho-L-serine transport via diffusion (extracellular to periplasm), no gene assigned. MetaNetX MNXR103246.
- Putrescine [extracellular space] <=> Putrescine [periplasm]. Putrescine transport via diffusion (extracellular to periplasm), no gene assigned. MetaNetX MNXR103339.
- Alpha-D-Ribose 5-phosphate [extracellular space] <=> Alpha-D-Ribose 5-phosphate [periplasm]. Ribose 5-phosphate transport via diffusion (extracellular to periplasm), no gene assigned. MetaNetX MNXR103411.
- Selenate [extracellular space] <=> Selenate [periplasm]. Selenate transport via diffusion (extracellular to periplasm), no gene assigned. Rhea 34887, 34888; MetaNetX MNXR104327.
- Shikimate [extracellular space] <=> Shikimate [periplasm]. Shikimate transport via diffusion (extracellular to periplasm), no gene assigned. MetaNetX MNXR104394.
- Selenite [extracellular space] <=> Selenite [periplasm]. Selenite transport via diffusion (extracellular to periplasm), no gene assigned. Rhea 34891, 34892; MetaNetX MNXR104325.
- Sulfite [extracellular space] <=> Sulfite [periplasm]. Sulfite transport via diffusion (extracellular to periplasm), no gene assigned. MetaNetX MNXR104460.
- Sulfate [extracellular space] <=> Sulfate [periplasm]. Sulfate transport via diffusion (extracellular to periplasm), no gene assigned. Rhea 34983, 34984; MetaNetX MNXR104469.
- Sucrose [extracellular space] <=> Sucrose [periplasm]. Sucrose transport transport via diffusion (extracellular to periplasm), no gene assigned. MetaNetX MNXR104641.
- Tetrathionate [extracellular space] <=> Tetrathionate [periplasm]. Tetrathionate transport via diffusion extracellular to periplasm, no gene assigned. MetaNetX MNXR104796.
- L-Threonine O-3-phosphate [extracellular space] <=> L-Threonine O-3-phosphate [periplasm]. Phospho-L-threonine transport via diffusion (extracellular to periplasm), no gene assigned. MetaNetX MNXR104845.
- Trehalose [extracellular space] <=> Trehalose [periplasm]. Trehalose transport via diffusion (extracellular to periplasm), no gene assigned. Rhea 17629, 17630; MetaNetX MNXR104933.
- UMP [extracellular space] <=> UMP [periplasm]. UMP transport via diffusion (extracellular to periplasm), no gene assigned. Rhea 27926, 27927; MetaNetX MNXR105127.
- Uracil [extracellular space] <=> Uracil [periplasm]. Uracil transport via diffusion (extracellular to periplasm), no gene assigned. Rhea 27318, 27319; MetaNetX MNXR105147.
- L-Valine [extracellular space] <=> L-Valine [periplasm]. L-valine transport via diffusion (extracellular to periplasm), no gene assigned. Rhea 29703, 29704; MetaNetX MNXR105190.
- Xanthine [extracellular space] <=> Xanthine [periplasm]. Xanthine transport via diffusion (extracellular to periplasm), no gene assigned. MetaNetX MNXR105226.
- D-Xylose [extracellular space] <=> D-Xylose [periplasm]. D-xylose transport via diffusion (extracellular to periplasm), no gene assigned. MetaNetX MNXR105270.

Subsystem: Transport, Outer Membrane Porin